Transport, Inner Membrane in Blattabacterium sp Cryptocercus punctulatus str Cpu
Subsystem of EMBL GEMs Blattabacterium sp Cryptocercus punctulatus str Cpu, a genome-scale metabolic model of Blattabacterium sp Cryptocercus punctulatus str Cpu. It holds 41 reactions and 4 genes.
The model file names no subsystems; reactions are grouped by the subsystem or pathway that their identifiers have in BiGG, VMH, KEGG or MetaCyc, so a group may be only a fragment of its pathway.

reaction | equation | compartment | EC | gene rule | PMID
12DGR120tipp: 1,2 diacylglycerol transport via flipping (periplasm to cytoplasm, n-C12:0) | 1,2-Diacyl-sn-glycerol (didodecanoyl, n-C12:0) [periplasm] → 1,2-Diacyl-sn-glycerol (didodecanoyl, n-C12:0) [cytosol] | several | - | - | -
12DGR140tipp: 1,2 diacylglycerol transport via flipping (periplasm to cytoplasm, n-C14:0) | 1,2-Diacyl-sn-glycerol (ditetradecanoyl, n-C14:0) [periplasm] → 1,2-Diacyl-sn-glycerol (ditetradecanoyl, n-C14:0) [cytosol] | several | - | - | -
2AGPE120tipp: 2-Acyl-sn-glycero-3-phosphoethanolamine (n-C12:0) transporter via facilitated diffusion (periplasm) | 2-Acyl-sn-glycero-3-phosphoethanolamine (n-C12:0) [periplasm] → 2-Acyl-sn-glycero-3-phosphoethanolamine (n-C12:0) [cytosol] | several | - | - | -
2AGPE140tipp: 2-Acyl-sn-glycero-3-phosphoethanolamine (n-C14:0) transporter via facilitated diffusion (periplasm) | 2-Acyl-sn-glycero-3-phosphoethanolamine (n-C14:0) [periplasm] → 2-Acyl-sn-glycero-3-phosphoethanolamine (n-C14:0) [cytosol] | several | - | - | -
2AGPE141tipp: 2-Acyl-sn-glycero-3-phosphoethanolamine (n-C14:1) transporter via facilitated diffusion (periplasm) | 2-Acyl-sn-glycero-3-phosphoethanolamine (n-C14:1) [periplasm] → 2-Acyl-sn-glycero-3-phosphoethanolamine (n-C14:1) [cytosol] | several | - | - | -
2AGPG141tipp: 2-Acyl-sn-glycero-3-phosphoglycerol (n-C14:1) transporter via facilitated diffusion (periplasm) | 2-Acyl-sn-glycero-3-phosphoglycerol (n-C14:1) [periplasm] → 2-Acyl-sn-glycero-3-phosphoglycerol (n-C14:1) [cytosol] | several | - | - | -
2OBUTt2ipp: 2-oxobutanoate transport out via proton symport (periplasm) | 2-Oxobutanoate [cytosol] + H+ [cytosol] → H+ [periplasm] + 2-Oxobutanoate [periplasm] | several | - | - | -
3OXOADPt_pp: 3OXOADPt LPAREN pp RPAREN | H+ [periplasm] + 3-Oxoadipate [periplasm] ⇌ H+ [cytosol] + 3-Oxoadipate [cytosol] | several | - | - | -
ACt4pp: Na+/Acetate symport (periplasm) | Acetate [periplasm] + Sodium [periplasm] ⇌ Acetate [cytosol] + Sodium [cytosol] | several | - | - | -
ASPt2pp: L-aspartate transport in via proton symport (periplasm) | L-Aspartate [periplasm] + H+ [periplasm] → L-Aspartate [cytosol] + H+ [cytosol] | several | - | WP_014246270.1 | -
BUTt4pp: Butyrate transport via sodium symport (periplasm) | Butyrate (n-C4:0) [periplasm] + Sodium [periplasm] → Butyrate (n-C4:0) [cytosol] + Sodium [cytosol] | several | - | - | -
CO2tpp: CO2 transporter via diffusion (periplasm) | CO2 [periplasm] ⇌ CO2 [cytosol] | several | - | none (spontaneous) | -
ETOHt2rpp: Ethanol reversible transport via proton symport (periplasm) | Ethanol [periplasm] + H+ [periplasm] → Ethanol [cytosol] + H+ [cytosol] | several | - | - | -
ETOHtrpp: Ethanol reversible transport via diffusion (periplasm) | Ethanol [periplasm] ⇌ Ethanol [cytosol] | several | - | none (spontaneous) | -
GLCURt2rpp: D-glucuronate transport via proton symport, reversible (periplasm) | D-Glucuronate [periplasm] + H+ [periplasm] ⇌ D-Glucuronate [cytosol] + H+ [cytosol] | several | - | - | -
GLUt2rpp: L-glutamate transport via proton symport, reversible (periplasm) | L-Glutamate [periplasm] + H+ [periplasm] ⇌ L-Glutamate [cytosol] + H+ [cytosol] | several | - | WP_014246270.1 | -
GLYCtpp: Glycerol transport via channel (periplasm) | Glycerol [cytosol] ⇌ Glycerol [periplasm] | several | - | none (spontaneous) | -
GUAtpp: Guanine transport via diffusion (periplasm) | Guanine [periplasm] ⇌ Guanine [cytosol] | several | - | - | -
H2Otpp: H2O transport via diffusion (periplasm) | H2O [periplasm] ⇌ H2O [cytosol] | several | - | none (spontaneous) | -
H2tpp: Hydrogen transport diffusion (periplasm) | H2 [periplasm] ⇌ H2 [cytosol] | several | - | none (spontaneous) | -
HYXNtpp: Hypoxanthine transport (periplasm) | Hypoxanthine [periplasm] ⇌ Hypoxanthine [cytosol] | several | - | - | -
ILEt2rpp: L-isoleucine reversible transport via proton symport (periplasm) | H+ [periplasm] + L-Isoleucine [periplasm] ⇌ H+ [cytosol] + L-Isoleucine [cytosol] | several | - | - | -
LEUt2rpp: L-leucine reversible transport via proton symport (periplasm) | H+ [periplasm] + L-Leucine [periplasm] ⇌ H+ [cytosol] + L-Leucine [cytosol] | several | - | - | -
LYSt2pp: L-lysine transport in via proton symport (periplasm) | H+ [periplasm] + L-Lysine [periplasm] → H+ [cytosol] + L-Lysine [cytosol] | several | - | - | -
MEOHtrpp: Methanol reversible transport via diffusion (periplasm) | Methanol [periplasm] ⇌ Methanol [cytosol] | several | - | none (spontaneous) | -
NMNPtpp: NMN permease (periplasm) | NMN [periplasm] → NMN [cytosol] | several | - | WP_014246289.1 | -
PE120abcpp: Phosphatidylethanolamine transport via ABC system (n-C12:0, periplasm) | ATP [cytosol] + H2O [cytosol] + Phosphatidylethanolamine (didodecanoyl, n-C12:0) [cytosol] → ADP [cytosol] + H+ [cytosol] + Phosphate [cytosol] + Phosphatidylethanolamine (didodecanoyl, n-C12:0) [periplasm] | several | - | WP_014246043.1 or WP_050798157.1 | -
PE140abcpp: Phosphatidylethanolamine transport via ABC system (n-C14:0, periplasm) | ATP [cytosol] + H2O [cytosol] + Phosphatidylethanolamine (ditetradecanoyl, n-C14:0) [cytosol] → ADP [cytosol] + H+ [cytosol] + Phosphate [cytosol] + Phosphatidylethanolamine (ditetradecanoyl, n-C14:0) [periplasm] | several | - | WP_014246043.1 or WP_050798157.1 | -
PE141abcpp: Phosphatidylethanolamine transport via ABC system (n-C14:1, periplasm) | ATP [cytosol] + H2O [cytosol] + Phosphatidylethanolamine (ditetradec-7-enoyl, n-C14:1) [cytosol] → ADP [cytosol] + H+ [cytosol] + Phosphate [cytosol] + Phosphatidylethanolamine (ditetradec-7-enoyl, n-C14:1) [periplasm] | several | - | WP_014246043.1 or WP_050798157.1 | -
PE160abcpp: Phosphatidylethanolamine transport via ABC system (n-C16:0, periplasm) | ATP [cytosol] + H2O [cytosol] + Phosphatidylethanolamine (dihexadecanoyl, n-C16:0) [cytosol] → ADP [cytosol] + H+ [cytosol] + Phosphate [cytosol] + Phosphatidylethanolamine (dihexadecanoyl, n-C16:0) [periplasm] | several | - | WP_014246043.1 or WP_050798157.1 | -
PE180abcpp: Phosphatidylethanolamine transport via ABC system (n-C18:0, periplasm) | ATP [cytosol] + H2O [cytosol] + Phosphatidylethanolamine (dioctadecanoyl, n-C18:0) [cytosol] → ADP [cytosol] + H+ [cytosol] + Phosphate [cytosol] + Phosphatidylethanolamine (dioctadecanoyl, n-C18:0) [periplasm] | several | - | WP_014246043.1 or WP_050798157.1 | -
PE181abcpp: Phosphatidylethanolamine transport via ABC system (n-C18:1, periplasm) | ATP [cytosol] + H2O [cytosol] + Phosphatidylethanolamine (dioctadec-11-enoyl, n-C18:1) [cytosol] → ADP [cytosol] + H+ [cytosol] + Phosphate [cytosol] + Phosphatidylethanolamine (dioctadec-11-enoyl, n-C18:1) [periplasm] | several | - | WP_014246043.1 or WP_050798157.1 | -
PG120abcpp: Phosphatidylglycerol transport via ABC system (n-C12:0, periplasm) | ATP [cytosol] + H2O [cytosol] + Phosphatidylglycerol (didodecanoyl, n-C12:0) [cytosol] → ADP [cytosol] + H+ [cytosol] + Phosphate [cytosol] + Phosphatidylglycerol (didodecanoyl, n-C12:0) [periplasm] | several | - | WP_014246043.1 or WP_050798157.1 | -
PG140abcpp: Phosphatidylglycerol transport via ABC system (n-C14:0, periplasm) | ATP [cytosol] + H2O [cytosol] + Phosphatidylglycerol (ditetradecanoyl, n-C14:0) [cytosol] → ADP [cytosol] + H+ [cytosol] + Phosphate [cytosol] + Phosphatidylglycerol (ditetradecanoyl, n-C14:0) [periplasm] | several | - | WP_014246043.1 or WP_050798157.1 | -
PG141abcpp: Phosphatidylglycerol transport via ABC system (n-C14:1, periplasm) | ATP [cytosol] + H2O [cytosol] + Phosphatidylglycerol (ditetradec-7-enoyl, n-C14:1) [cytosol] → ADP [cytosol] + H+ [cytosol] + Phosphate [cytosol] + Phosphatidylglycerol (ditetradec-7-enoyl, n-C14:1) [periplasm] | several | - | WP_014246043.1 or WP_050798157.1 | -
PNTOt4pp: Pantothenate sodium symporter (periplasm) | Sodium [periplasm] + (R)-Pantothenate [periplasm] → Sodium [cytosol] + (R)-Pantothenate [cytosol] | several | - | - | -
PPAt4pp: Na+/Propionate symporter (periplasm) | Sodium [periplasm] + Propionate (n-C3:0) [periplasm] → Sodium [cytosol] + Propionate (n-C3:0) [cytosol] | several | - | - | -
PTRCORNt7pp: Putrescine/ornithine antiporter (periplasm) | Ornithine [cytosol] + Putrescine [periplasm] ⇌ Putrescine [cytosol] + Ornithine [periplasm] | several | - | - | -
SO3abcpp: Sulfite transport via ABC system (periplasm) | ATP [cytosol] + H2O [cytosol] + Sulfite [periplasm] → ADP [cytosol] + H+ [cytosol] + Phosphate [cytosol] + Sulfite [cytosol] | several | - | - | -
TOLtpp: Toluene transport via diffusion | Toluene [periplasm] ⇌ Toluene [cytosol] | several | - | - | -
VALt2rpp: L-valine reversible transport via proton symport (periplasm) | H+ [periplasm] + L-Valine [periplasm] ⇌ H+ [cytosol] + L-Valine [cytosol] | several | - | - | -